Desulfitobacterium_0 (cgj-tang/MAMBO_MCMC_run): Thiamine metabolism
Organism: an organism or community that the file does not name
7 reactions and 7 genes.
The model file names no subsystems; reactions are grouped by the subsystem or pathway that their identifiers have in BiGG, VMH, KEGG or MetaCyc, so a group may be only a fragment of its pathway.

1. ATP thiamine diphosphotransferase, EC 2.7.6.2
   ATP + Thiamin ⇌ AMP + TPP + H+  (cytosol_0)
   Genes: fig|138119__SBML_DOT)SBML_DOT__peg.3002

2. Thiamin hydrolase, EC 3.5.99.2
   H2O + Thiamin → H+ + Toxopyrimidine + 4-Methyl-5--2-hydroxyethyl-thiazole  (cytosol_0)
   Genes: fig|138119__SBML_DOT)SBML_DOT__peg.4278

3. ATP:4-amino-5-hydroxymethyl-2-methylpyrimidine 5-phosphotransferase, EC 2.7.1.49
   ATP + Toxopyrimidine ⇌ ADP + H+ + 4-Amino-5-phosphomethyl-2-methylpyrimidine  (cytosol_0)
   Genes: fig|138119__SBML_DOT)SBML_DOT__peg.1563

4. ATP:4-amino-2-methyl-5-phosphomethylpyrimidine phosphotransferase, EC 2.7.4.7
   ATP + H+ + 4-Amino-5-phosphomethyl-2-methylpyrimidine ⇌ ADP + 4-Amino-2-methyl-5-diphosphomethylpyrimidine  (cytosol_0)
   Genes: fig|138119__SBML_DOT)SBML_DOT__peg.1563

5. 2 methyl 4 amino 5 hydroxymethylpyrimidine diphosphate 4 methyl 5 2 phosphoethyl thiazole 2 methyl 4 aminopyridine 5 methenyltransferase, EC 2.5.1.3
   4-Methyl-5--2-phosphoethyl-thiazole + 4-Amino-2-methyl-5-diphosphomethylpyrimidine ⇌ PPi + Thiamine phosphate  (cytosol_0)
   Genes: fig|138119__SBML_DOT)SBML_DOT__peg.1561

6. ATP:4-methyl-5-(2-hydroxyethyl)-thiazole 2-phosphotransferase, EC 2.7.1.50
   ATP + 4-Methyl-5--2-hydroxyethyl-thiazole ⇌ ADP + H+ + 4-Methyl-5--2-phosphoethyl-thiazole  (cytosol_0)
   Genes: fig|138119__SBML_DOT)SBML_DOT__peg.1560

7. 1-Deoxy-D-xylulose-5-phosphate pyruvate-lyase (carboxylating), EC 2.2.1.7
   Pyruvate + H+ + Glyceraldehyde3-phosphate → CO2 + 1-deoxy-D-xylulose5-phosphate  (cytosol_0)
   Genes: fig|138119__SBML_DOT)SBML_DOT__peg.2642

Genes: fig|138119__SBML_DOT, SBML_DOT__peg.1561, SBML_DOT__peg.1563, SBML_DOT__peg.3002, SBML_DOT__peg.4278, SBML_DOT__peg.2642, SBML_DOT__peg.1560